One subsystem of Path2Models BMID000000142583, a genome-scale metabolic model of Ruminococcus sp. SR1/5: 5 reactions and 8 genes.
The model assigns no subsystems; reactions are grouped by the KEGG pathway of their KEGG reaction, so a group may be only a fragment of its pathway. Arrows are two-way because the pipeline did not curate directions.

reaction | equation | compartment | EC | gene rule | PMID
butanal:NAD+ oxidoreductase (CoA-acylating) | H(+) + NADH(2-) + butanoyl-CoA <-> butanal + CoA + NAD(+) | intracellular | 1.2.1.10, 1.2.1.57 | CK1_24440 | -
Succinate:ubiquinone oxidoreductase | succinate(2-) + Ubiquinone <-> Ubiquinol + fumarate(2-) | intracellular | 1.3.5.1 | CK1_05140 | -
pyruvate:pyruvate acetaldehydetransferase (decarboxylating) | H(+) + 2 pyruvate <-> CO(2) + 2-acetyllactate | intracellular | 2.2.1.6, 4.1.3.18 | CK1_13040 or CK1_22030 or CK1_30980 or CK1_35910 | -
pyruvate:ferredoxin 2-oxidoreductase (CoA-acetylating) | H(+) + CO(2) + reduced ferredoxin + acetyl-CoA(4-) <-> CoA + oxidized ferredoxin + pyruvate | intracellular | 1.2.7.-, 1.2.7.1 | CK1_20720 or CK1_05800 | -
Acetyl-CoA:formate C-acetyltransferase | CoA + pyruvate <-> acetyl-CoA(4-) + formate | intracellular | 1.97.1.4, 2.3.1.54 | CK1_20720 | -

Subsystem: Butanoate metabolism